Arginine and proline metabolism in Pseudomonas putida ND6
Subsystem of Path2Models BMID000000142059, a genome-scale metabolic model of Pseudomonas putida ND6. It holds 64 reactions and 74 genes.
The model assigns no subsystems; reactions are grouped by the KEGG pathway of their KEGG reaction, so a group may be only a fragment of its pathway. Arrows are two-way because the pipeline did not curate directions.

1. L-Glutamate:ammonia ligase (ADP-forming), EC 6.3.1.2
   H(+) + L-glutamine zwitterion + ADP + phosphate <-> NH4(+) + ATP + L-glutamate  (intracellular)
   Genes: YSA_01420 or YSA_04193 or YSA_04494 or YSA_04498 or YSA_04838 or YSA_07803 or YSA_07998 or YSA_10618 or YSA_00525 or YSA_00932

2. L-glutamate:NAD+ oxidoreductase (deaminating), EC 1.4.1.2, 1.4.1.3, 1.4.1.4
   H2O + NAD(+) + L-glutamate <-> H(+) + NADH(2-) + NH4(+) + 2-oxoglutarate  (intracellular)
   Genes: YSA_01626 or YSA_06418 or YSA_04280 or YSA_04284 or YSA_08711

3. L-Glutamate:NADP+ oxidoreductase (deaminating), EC 1.4.1.13, 1.4.1.2, 1.4.1.3, 1.4.1.4
   H2O + NADP(+) + L-glutamate <-> H(+) + NH4(+) + 2-oxoglutarate + NADPH  (intracellular)
   Genes: YSA_06418 or YSA_01626 or YSA_04280 or YSA_04284 or YSA_08711

4. N2-Acetyl-L-ornithine:2-oxoglutarate aminotransferase, EC 2.6.1.11
   2-oxoglutarate + N(2)-acetyl-L-ornithine zwitterion <-> 2-acetamido-5-oxopentanoate + L-glutamate  (intracellular)
   Genes: YSA_05753 or YSA_07941

5. N-acetyl-L-glutamate-5-semialdehyde:NADP+ 5-oxidoreductase (phosphrylating), EC 1.2.1.38
   H(+) + N-acetyl-L-gamma-glutamyl phosphate(3-) + NADPH <-> 2-acetamido-5-oxopentanoate + NADP(+) + phosphate  (intracellular)
   Genes: YSA_05869 or YSA_09550

6. (S)-1-pyrroline-5-carboxylate:NADP+ oxidoreductase, EC 1.5.1.12
   2 H2O + (S)-1-pyrroline-5-carboxylate + NADP(+) <-> H(+) + NADPH + L-glutamate  (intracellular)
   Genes: YSA_03990

7. L-Glutamine amidohydrolase, EC 1.4.1.13, 1.4.7.1, 3.5.1.2, 3.5.1.38, 4.3.3.6, 6.3.5.4, 6.3.5.5
   H2O + L-glutamine zwitterion <-> NH4(+) + L-glutamate  (intracellular)
   Genes: YSA_00525 or YSA_00932 or YSA_01420 or YSA_04193 or YSA_04494 or YSA_04498 or YSA_04838 or YSA_07803 or YSA_07998 or YSA_10618

8. (S)-1-pyrroline-5-carboxylate:NAD+ oxidoreductase, EC 1.5.1.-, 1.5.1.12
   2 H2O + (S)-1-pyrroline-5-carboxylate + NAD(+) <-> H(+) + NADH(2-) + L-glutamate  (intracellular)
   Genes: YSA_03990

9. acetyl-CoA:L-glutamate N-acetyltransferase, EC 2.1.4.1, 2.3.1.1
   H(+) + CoA + N-acetyl-L-glutamate(2-) <-> acetyl-CoA(4-) + L-glutamate  (intracellular)
   Genes: YSA_02970 or YSA_04499

10. N2-Acetyl-L-ornithine:L-glutamate N-acetyltransferase, EC 2.3.1.35
   L-ornithinium(1+) + N-acetyl-L-glutamate(2-) <-> N(2)-acetyl-L-ornithine zwitterion + L-glutamate  (intracellular)
   Genes: YSA_02970 or YSA_00157 or YSA_04500

11. N2-Acetyl-L-ornithine amidohydrolase, EC 3.5.1.14, 3.5.1.16
   H2O + N(2)-acetyl-L-ornithine zwitterion <-> L-ornithinium(1+) + acetate  (intracellular)
   Genes: YSA_00157 or YSA_04500 or YSA_02970

12. Carbamoyl-phosphate:L-ornithine carbamoyltransferase, EC 2.1.3.3
   H(+) + L-citrulline zwitterion + phosphate <-> L-ornithinium(1+) + carbamoyl phosphate(2-)  (intracellular)
   Genes: YSA_07081 or YSA_07234

13. L-ornithine carboxy-lyase (putrescine-forming), EC 4.1.1.17
   H(+) + L-ornithinium(1+) <-> putrescine + CO(2)  (intracellular)
   Genes: YSA_06812

14. Urea amidohydrolase, EC 3.5.1.5
   2 H(+) + urea + H2O <-> CO(2) + 2 NH4(+)  (intracellular)
   Genes: YSA_09905 or YSA_09907 or YSA_09908

15. ATP:carbamate phosphotransferase, EC 2.7.2.2
   2 H(+) + carbamoyl phosphate(2-) + ADP <-> CO(2) + NH4(+) + ATP  (intracellular)
   Genes: YSA_07079

16. 2-oxo-5-Guanidinopentanoate carboxy-lyase, EC 4.1.1.75
   H(+) + 5-guanidino-2-oxopentanoate <-> CO(2) + 4-guanidiniumylbutanal  (intracellular)
   Genes: YSA_09434

17. L-arginine carboxy-lyase (agmatine-forming), EC 4.1.1.19
   H(+) + L-argininium(1+) <-> CO(2) + agmatinium(2+)  (intracellular)
   Genes: YSA_06160 or YSA_08568

18. Agmatine amidinohydrolase, EC 3.5.3.11
   H2O + agmatinium(2+) <-> urea + putrescine  (intracellular)
   Genes: YSA_01387

19. putrescine:pyruvate aminotransferase, EC 2.6.1.-
   putrescine + pyruvate <-> L-alanine zwitterion + 4-ammoniobutanal  (intracellular)
   Genes: YSA_04493

20. 4-aminobutanal:NAD+ 1-oxidoreductase, EC 1.2.1.-, 1.2.1.19, 1.2.1.3
   H2O + 4-ammoniobutanal + NAD(+) <-> 2 H(+) + NADH(2-) + 4-aminobutanoate  (intracellular)
   Genes: YSA_04677 or YSA_00712 or YSA_02685 or YSA_04641 or YSA_09693

21. 4-Guanidinobutanoate amidinohydrolase, EC 3.5.3.7
   urea + 4-aminobutanoate <-> 4-guanidinobutanoic acid zwitterion + H2O  (intracellular)
   Genes: YSA_07860

22. 4-Guanidinobutanal:NAD+ 1-oxidoreductase, EC 1.2.1.54
   2 H(+) + NADH(2-) + 4-guanidinobutanoic acid zwitterion <-> 4-guanidiniumylbutanal + H2O + NAD(+)  (intracellular)
   Genes: YSA_04677

23. L-Proline:NAD+ 5-oxidoreductase, EC 1.5.1.2, 1.5.99.8
   H(+) + H(+) + NADH(2-) + (S)-1-pyrroline-5-carboxylate <-> L-proline + NAD(+)  (intracellular)
   Genes: YSA_04327 or YSA_03990

24. trans-4-Hydroxy-L-proline:NAD+ 5-oxidoreductase, EC 1.5.1.12, 1.5.1.2
   H(+) + H(+) + NADH(2-) + 1-pyrroline-3-hydroxy-5-carboxylate <-> NAD(+) + trans-4-hydroxy-L-proline zwitterion  (intracellular)
   Genes: YSA_04327

25. trans-4-Hydroxy-L-proline:NADP+ 5-oxidoreductase, EC 1.5.1.12, 1.5.1.2
   H(+) + H(+) + NADPH + 1-pyrroline-3-hydroxy-5-carboxylate <-> NADP(+) + trans-4-hydroxy-L-proline zwitterion  (intracellular)
   Genes: YSA_04327

26. trans-4-Hydroxy-L-proline 2-epimerase, EC 5.1.1.8
   cis-4-hydroxy-D-proline zwitterion <-> trans-4-hydroxy-L-proline zwitterion  (intracellular)
   Genes: YSA_07696

27. trans-4-Hydroxy-L-proline:(acceptor) oxidoreductase, EC 1.5.-.-, 1.5.1.12, 1.5.99.8
   H(+) + FADH2 + 1-pyrroline-3-hydroxy-5-carboxylate <-> trans-4-hydroxy-L-proline zwitterion + FAD  (intracellular)
   Genes: YSA_04327

28. L-Proline:NADP+ 5-oxidoreductase, EC 1.5.1.2
   2 H(+) + (S)-1-pyrroline-5-carboxylate + NADPH <-> L-proline + NADP(+)  (intracellular)
   Genes: YSA_04327 or YSA_03990

29. L-1-Pyrroline-3-hydroxy-5-carboxylate:NADP+ oxidoreductase, EC 1.5.1.12
   2 H2O + NADP(+) + 1-pyrroline-3-hydroxy-5-carboxylate <-> H(+) + 4-hydroxy-L-glutamate(1-) + NADPH  (intracellular)
   Genes: YSA_03990

30. L-1-Pyrroline-3-hydroxy-5-carboxylate:NAD+ oxidoreductase, EC 1.5.1.-, 1.5.1.12
   2 H2O + NAD(+) + 1-pyrroline-3-hydroxy-5-carboxylate <-> H(+) + NADH(2-) + 4-hydroxy-L-glutamate(1-)  (intracellular)
   Genes: YSA_03990

31. L-erythro-4-Hydroxyglutamate:NAD+ oxidoreductase, EC 1.5.1.12, 1.5.99.8
   H2O + L-4-hydroxyglutamate semialdehyde + NAD(+) <-> 2 H(+) + NADH(2-) + 4-hydroxy-L-glutamate(1-)  (intracellular)
   Genes: YSA_03990

32. N-succinyl-L-glutamate 5-semialdehyde:NAD+ oxidoreductase, EC 1.2.1.71
   2 H(+) + NADH(2-) + N-(3-carboxylatopropanoyl)-L-glutamate(3-) <-> N-succinyl-L-glutamic 5-semialdehyde(2-) + H2O + NAD(+)  (intracellular)
   Genes: YSA_07946

33. L-Glutamate 5-semialdehyde:NAD+ oxidoreductase, EC 1.5.1.12
   H2O + L-glutamic 5-semialdehyde zwitterion + NAD(+) <-> 2 H(+) + NADH(2-) + L-glutamate  (intracellular)
   Genes: YSA_03990

34. N-succinyl-L-glutamate amidohydrolase, EC 3.5.1.96
   succinate(2-) + L-glutamate <-> N-(3-carboxylatopropanoyl)-L-glutamate(3-) + H2O  (intracellular)
   Genes: YSA_07951

35. ATP:L-glutamate 5-phosphotransferase, EC 2.7.2.11
   ATP + L-glutamate <-> L-gamma-glutamyl phosphate(2-) + ADP  (intracellular)
   Genes: YSA_06450

36. L-glutamate-5-semialdehyde:NADP+ 5-oxidoreductase (phosphorylating), EC 1.2.1.41
   H(+) + L-gamma-glutamyl phosphate(2-) + NADPH <-> L-glutamic 5-semialdehyde zwitterion + NADP(+) + phosphate  (intracellular)
   Genes: YSA_03730

37. R07418, EC 1.2.1.-
   2 H(+) + 4-(L-gamma-glutamylamino)butanoate + NADPH <-> gamma-glutamyl-gamma-aminobutyraldehyde + H2O + NADP(+)  (intracellular)
   Genes: YSA_00386

38. R07415, EC 1.4.3.-
   gamma-L-glutamylputrescinium(1+) + H2O + dioxygen <-> gamma-glutamyl-gamma-aminobutyraldehyde + NH4(+) + hydrogen peroxide  (intracellular)
   Genes: YSA_00947

39. R07417, EC 1.2.1.-
   H(+) + H(+) + NADH(2-) + 4-(L-gamma-glutamylamino)butanoate <-> gamma-glutamyl-gamma-aminobutyraldehyde + H2O + NAD(+)  (intracellular)
   Genes: YSA_00386

40. N4-Acetylaminobutanal:NAD+ oxidoreductase, EC 1.2.1.3
   2 H(+) + NADH(2-) + 4-acetamidobutanoate <-> 4-acetamidobutanal + H2O + NAD(+)  (intracellular)
   Genes: YSA_04641 or YSA_09693

41. N-Acetylputrescine:oxygen oxidoreductase(deaminating)(flavin-containing), EC 1.4.3.4
   H(+) + NH4(+) + 4-acetamidobutanal + hydrogen peroxide <-> H(+) + N-acetylputrescinium + H2O + dioxygen  (intracellular)
   Genes: YSA_04067

42. L-Arginine,NADPH:oxygen oxidoreductase (nitric-oxide-forming), EC 1.14.13.165, 1.14.13.39
   4 H2O + 2 L-citrulline zwitterion + 2 nitric oxide + 3 NADP(+) <-> H(+) + 4 dioxygen + 3 NADPH + 2 L-argininium(1+)  (intracellular)
   Genes: YSA_07082

43. 2-(Nomega-L-arginino)succinate arginine-lyase (fumarate-forming), EC 4.3.2.1
   L-argininium(1+) + fumarate(2-) <-> (N(omega)-L-arginino)succinate(1-)  (intracellular)
   Genes: YSA_05369

44. L-Citrulline:L-aspartate ligase (AMP-forming), EC 6.3.4.5
   H(+) + diphosphate(3-) + AMP + (N(omega)-L-arginino)succinate(1-) <-> L-citrulline zwitterion + ATP + L-aspartate(1-)  (intracellular)
   Genes: YSA_07257

45. L-Arginine iminohydrolase, EC 3.5.3.15, 3.5.3.6
   H2O + L-argininium(1+) <-> NH4(+) + L-citrulline zwitterion  (intracellular)
   Genes: YSA_07082

46. N-acetyl-L-citrulline amidohydrolase, EC 3.5.1.16, 3.5.1.-
   H2O + N-acetyl-L-citrullinate <-> L-citrulline zwitterion + acetate  (intracellular)
   Genes: YSA_00157 or YSA_04500

47. 4-Guanidinobutanamide amidohydrolase, EC 3.5.1.4
   H2O + 4-guanidiniumylbutanamide(1+) <-> 4-guanidinobutanoic acid zwitterion + NH4(+)  (intracellular)
   Genes: YSA_00295 or YSA_10088 or YSA_10158 or YSA_10536

48. L-Arginine:4-aminobutanoate amidinotransferase, EC 2.1.4.1
   L-ornithinium(1+) + 4-guanidinobutanoic acid zwitterion <-> 4-aminobutanoate + L-argininium(1+)  (intracellular)
   Genes: YSA_07860

49. 4-Aminobutyraldehyde:NAD+ oxidoreductase, EC 1.2.1.3
   H2O + 4-ammoniobutanal + NADP(+) <-> 2 H(+) + 4-aminobutanoate + NADPH  (intracellular)
   Genes: YSA_04641 or YSA_09693

50. L-arginine:pyruvate aminotransferase, EC 2.6.1.84
   pyruvate + L-argininium(1+) <-> 5-guanidino-2-oxopentanoate + L-alanine zwitterion  (intracellular)
   Genes: YSA_09437

51. succinyl-CoA:L-arginine N2-succinyltransferase, EC 2.3.1.109
   H(+) + CoA + N(2)-(3-carboxylatopropionyl)-L-arginine(1-) <-> L-argininium(1+) + succinyl-CoA(5-)  (intracellular)
   Genes: YSA_07943 or YSA_07944

52. Agmatine iminohydrolase, EC 3.5.3.12
   H2O + agmatinium(2+) <-> N-carbamoylputrescinium(1+) + NH4(+)  (intracellular)
   Genes: YSA_05510

53. N2-succinyl-L-arginine iminohydrolase (decarboxylating), EC 2.6.1.69, 3.5.3.23
   2 H(+) + N(2)-(3-carboxylatopropionyl)-L-arginine(1-) + 2 H2O <-> N(2)-succinyl-L-ornithinate(1-) + CO(2) + 2 NH4(+)  (intracellular)
   Genes: YSA_07947

54. carboxyspermidine carboxy-lyase (spermidine-forming), EC 4.1.1.-, 4.1.1.96
   H(+) + carboxyspermidine <-> spermidine(3+) + CO(2)  (intracellular)
   Genes: YSA_10079

55. carboxynorspermidine carboxy-lyase (norspermidine-forming), EC 4.1.1.-, 4.1.1.96
   H(+) + carboxynorspermidine <-> CO(2) + bis(3-azaniumylpropyl)azanium  (intracellular)
   Genes: YSA_10079

56. Carbon-dioxide:ammonia ligase (ADP-forming,carbamate-phosphorylating), EC 6.3.4.16
   3 H(+) + carbamoyl phosphate(2-) + 2 ADP + phosphate <-> CO(2) + NH4(+) + H2O + 2 ATP  (intracellular)
   Genes: YSA_07079

57. L-ornithine ammonia-lyase (cyclizing; L-proline-forming), EC 4.3.1.12
   L-ornithinium(1+) <-> L-proline + NH4(+)  (intracellular)
   Genes: YSA_00067 or YSA_00600 or YSA_10697

58. Creatinine iminohydrolase, EC 3.5.4.1, 3.5.4.21
   H(+) + creatinine + H2O <-> NH4(+) + N-methylhydantoin  (intracellular)
   Genes: YSA_10696

59. N-Methylimidazolidine-2,4-dione amidohydrolase (ATP-hydrolysing), EC 3.5.2.14
   2 H(+) + N-carbamoylsarcosinate + ADP + phosphate <-> N-methylhydantoin + 2 H2O + ATP  (intracellular)
   Genes: YSA_00021 or YSA_00023

60. L-proline:(acceptor) oxidoreductase, EC 1.5.99.8
   H(+) + AH2 + (S)-1-pyrroline-5-carboxylate <-> L-proline + an oxidized electron acceptor  (intracellular)
   Genes: YSA_03990 or YSA_04327

61. R00135, EC 3.4.11.5
   H2O + a peptide <-> L-proline + a peptide  (intracellular)
   Genes: YSA_04153

62. Creatine amidinohydrolase, EC 3.5.3.3
   H2O + creatine zwitterion <-> urea + sarcosine  (intracellular)
   Genes: YSA_09478

63. ATP:N-acetyl-L-glutamate 5-phosphotransferase, EC 2.7.2.8
   ATP + N-acetyl-L-glutamate(2-) <-> N-acetyl-L-gamma-glutamyl phosphate(3-) + ADP  (intracellular)
   Genes: YSA_04818

64. D-4-Hydroxy-2-oxoglutarate glyoxylate-lyase, EC 4.1.1.3, 4.1.2.14, 4.1.3.16
   pyruvate + glyoxylate <-> D-4-hydroxy-2-oxoglutarate  (intracellular)
   Genes: YSA_07127

Genes: YSA_09905, YSA_09907, YSA_09908, YSA_07079, YSA_07257, YSA_05369, YSA_01626, YSA_06418, YSA_04280, YSA_04284, YSA_08711, YSA_01420, YSA_04193, YSA_04494, YSA_04498, YSA_04838, YSA_07803, YSA_07998, YSA_10618, YSA_00525, YSA_00932, YSA_03990, YSA_09478, YSA_07081, YSA_07234, YSA_02970, YSA_04499, YSA_04818, YSA_05869, YSA_09550, YSA_05753, YSA_07941, YSA_00157, YSA_04500, YSA_04327, YSA_04153, YSA_07127, YSA_00021, YSA_00023, YSA_09437, YSA_09434, YSA_04677, YSA_07860, YSA_00295, YSA_10088, YSA_10158, YSA_10536, YSA_06160, YSA_08568, YSA_01387, YSA_05510, YSA_07943, YSA_07944, YSA_07947, YSA_07946, YSA_07951, YSA_06812, YSA_06450, YSA_03730, YSA_00947, YSA_00386, YSA_04493, YSA_00712, YSA_02685, YSA_04641, YSA_09693, YSA_04067, YSA_07082, YSA_00067, YSA_00600, YSA_10697, YSA_07696, YSA_10696, YSA_10079